One subsystem of AGORA2 Escherichia coli str K 12 substr MG1655star, a genome-scale metabolic model of Escherichia coli str K 12 substr MG1655star, version 2.01: 8 reactions and 13 genes.

- L-3-Cyanoalanine + L-glutamate + H+ <-> gamma-Glutamyl-beta-cyanoalanine + H2O in the cytosol. (5-Glutamyl)-peptide:amino-acid 5-glutamyltransferase (EC 2.3.2.2), encoded by TAGB_RS17310. MetaNetX MNXR74185.
- L-3-Cyanoalanine + L-glutamate + 2 H+ -> gamma-Glutamyl-3-aminopropiononitrile + CO2 + H2O in the cytosol. (5-Glutamyl)-peptide:amino-acid 5-glutamyltransferase (EC 2.3.2.2), encoded by TAGB_RS17310. MetaNetX MNXR79647.
- L-cysteinylglycine + H2O -> L-cysteine + Glycine in the cytosol. Alanyl Aminopeptidase (Cys-Gly) (EC 3.4.11.1, 3.4.11.2, 3.4.11.23, 3.4.13.-, 3.4.13.18), encoded by TAGB_RS00800 or TAGB_RS21505 or TAGB_RS12035 or TAGB_RS04690 or TAGB_RS01155 or TAGB_RS04165 or TAGB_RS12760 or (TAGB_RS04165 or TAGB_RS21895). Rhea 28786; KEGG R00899; MetaNetX MNXR95828.
- ATP + L-cysteine + L-glutamate -> ADP + gamma-L-Glutamyl-L-cysteine + H+ + phosphate in the cytosol. Gamma-Glutamylcysteine Synthetase (EC 6.3.2.2), encoded by TAGB_RS13545. Rhea 13288; KEGG R00894; MetaNetX MNXR100074.
- ATP + gamma-L-Glutamyl-L-cysteine + Glycine -> ADP + Reduced glutathione + H+ + phosphate in the cytosol. Glutathione Synthetase (EC 6.3.2.3), encoded by TAGB_RS14835. Rhea 13560; KEGG R00497; MetaNetX MNXR100450.
- 2 Reduced glutathione + Hydrogen peroxide -> Oxidized glutathione + 2 H2O in the cytosol. Glutathione Peroxidase (EC 1.11.1.9), encoded by TAGB_RS08625. MetaNetX MNXR2828.
- 2 Reduced glutathione + NADP+ <-> Oxidized glutathione + H+ + NADPH in the cytosol. glutathione disulfide reductase (EC 1.8.1.7), encoded by TAGB_RS17580. MetaNetX MNXR2826.
- L-cysteinylglycine + L-glutamate -> Reduced glutathione + H2O in the cytosol. Gamma-glutamyltransferase (EC 2.3.2.2), encoded by TAGB_RS17310. MetaNetX MNXR31648.

Subsystem: Glutathione metabolism